beta-Lactam resistance - Serratia sp. MYb239
KEGG pathway serm01501
Organism: Serratia sp. MYb239 (Prokaryotes > Bacteria > Enterobacteria > Serratia)
The steps and any description are KEGG's general ones. This genome's genes are matched to them by orthology.
Class: Human Diseases > Drug resistance: antimicrobial

The beta-lactam antibiotics are the most widely used group of antibiotics, which exert their effect by interfering with the structural crosslinking of peptidoglycans in bacterial cell walls. Over the past decades, a rapid increase in the number of beta-lactam-resistant clinical isolates is observed. Bacterial resistance to beta-lactam antibiotics can be achieved by any of the following strategies: producing inactivating enzymes called beta-lactamases, altering the beta-lactam targets of penicillin-binding proteins (PBPs), reducing transport of beta-lactams into the periplasmic space via changes in porins, and using the mechanisms for exclusion of beta-lactams by way of efflux pumps. Resistance may result from intrinsic properties of organisms, through gene mutations, and through plasmid- and transposon-specified genes.

Interactions and regulation (reference wiring, genes placed by orthology)
- CLM71_07955 [ompF]/CLM71_01145 [ompF] activates beta-Lactam antibiotics.
- beta-Lactam antibiotics inhibits CLM71_22280 [mrcA], mrdA/CLM71_05415 [mrdA], CLM71_03440 [ftsI]/CLM71_11385 [ftsI] and the complex of CLM71_11425 [acrB]/CLM71_05115 [acrB] + CLM71_11420 [acrA]/CLM71_05120 [acrA] + CLM71_20355 [tolC]/CLM71_20555 [tolC]/CLM71_11430 [oprM].
- beta-Lactam antibiotics indirectly activates CLM71_04895 [ampG] and oppD group (oppD, CLM71_11080 [oppA], CLM71_12720 [oppA], CLM71_12725 [oppA], CLM71_12715 [oppB], CLM71_12710 [oppC], CLM71_12700 [oppF]).
- oppD group indirectly activates CLM71_09175 [nagZ].
- CLM71_04895 [ampG] indirectly activates CLM71_09175 [nagZ].
- CLM71_16170 [ompC] activates beta-Lactam antibiotics.
- CLM71_13450 [ampC] inhibits beta-Lactam antibiotics.

Genes
- CLM71_07955: porin OmpC [K09476]
- CLM71_01145: porin [K09476]
- CLM71_16170: porin OmpC [K09475]
- CLM71_04895: muropeptide transporter AmpG [K08218]
- CLM71_09175: beta-N-acetylhexosaminidase [K01207; EC 3.2.1.52]
- CLM71_13450: class C beta-lactamase [K01467; EC 3.5.2.6]
- CLM71_11080: oligopeptide ABC transporter substrate-binding protein OppA [K15580]
- CLM71_12720: oligopeptide ABC transporter substrate-binding protein OppA [K15580]
- CLM71_12725: oligopeptide ABC transporter substrate-binding protein OppA [K15580]
- CLM71_12715: oligopeptide ABC transporter permease OppB [K15581]
- CLM71_12710: oligopeptide ABC transporter permease OppC [K15582]
- oppD (CLM71_12705): ABC transporter ATP-binding protein [K15583]
- CLM71_12700: oligopeptide ABC transporter ATP-binding protein OppF [K10823]
- CLM71_11420: efflux transporter periplasmic adaptor subunit [K03585]
- CLM71_05120: efflux transporter periplasmic adaptor subunit [K03585]
- CLM71_11425: hydrophobe/amphiphile efflux-1 family RND transporter [K18138]
- CLM71_05115: hydrophobe/amphiphile efflux-1 family RND transporter [K18138]
- CLM71_11430: transporter [K18139]
- CLM71_20355: anibiotic ABC transporter [K12340]
- CLM71_20555: outer membrane channel protein TolC [K12340]
- CLM71_22280: carboxypeptidase/penicillin-binding protein 1A [K05366; EC 2.4.99.28, 3.4.16.4]
- mrdA (CLM71_11380): penicillin-binding protein 2 [K05515; EC 3.4.16.4]
- CLM71_05415: penicillin-binding protein 2 [K05515; EC 3.4.16.4]
- CLM71_03440: peptidoglycan glycosyltransferase FtsI [K03587; EC 3.4.16.4]
- CLM71_11385: peptidoglycan synthase [K03587; EC 3.4.16.4]
